A KEGG organism pathway
Organism: Campylobacter jejuni subsp. jejuni 35925B2 (Prokaryotes > Bacteria > Campylobacterota > Campylobacter)
Projected from a reference pathway through KEGG orthologs, so not all of it need apply to this organism.

[Reactions]
2-Hydroxymuconate <=> gamma-Oxalocrotonate (R03966, EC 5.3.2.6). Catalysed by 4-oxalocrotonate tautomerase: UC78_0257.
2-Hydroxy-5-methyl-cis,cis-muconate <=> 2-Oxo-5-methyl-cis-muconate (R05389, EC 5.3.2.6). Catalysed by 4-oxalocrotonate tautomerase: UC78_0257.
2-Carboxy-2,5-dihydro-5-oxofuran-2-acetate => 2-Oxo-2,3-dihydrofuran-5-acetate. 2-Carboxy-2,5-dihydro-5-oxofuran-2-acetate <=> 2-Oxo-2,3-dihydrofuran-5-acetate + CO2 (R03470, EC 4.1.1.44). Catalysed by 4-carboxymuconolactone decarboxylase: UC78_1484.
Phenol => 4-Hydroxybenzoate. 4-Hydroxybenzoate <=> Phenol + CO2 (R01238, EC 4.1.1.61). Catalysed by flavin prenyltransferase: bsdB (UC78_0731).

Name of this pathway: Degradation of aromatic compounds - Campylobacter jejuni subsp. jejuni 35925B2
KEGG pathway cjq01220
Class: Pathway map
